One subsystem of SRR9220787.asm1 (Gibbons-Lab/2021_microbiome_course_data), a genome-scale metabolic model of an organism or community that the file does not name: 4 reactions and 5 genes.
The model file names no subsystems; reactions are grouped by the subsystem or pathway that their identifiers have in BiGG, VMH, KEGG or MetaCyc, so a group may be only a fragment of its pathway.

- Adenosine 5'-phosphosulfate + Reduced thioredoxin => AMP + 2 H+ + Sulfite + Oxidized thioredoxin in the cytosol. Adenosine 5'-phosphosulfate reductase; (EC 1.8.4.10), encoded by k141_154_41 or k141_184_2 or k141_85_16.
- Adenosine 5'-phosphosulfate + Glutaredoxin (reduced) => AMP + Glutaredoxin (oxidized) + 2 H+ + Sulfite in the cytosol. Adenosine 5  phosphosulfate reductase, encoded by k141_56_17.
- Reduced FMN + O2 + Pentanesulfonate => FMN C17H19N4O9P + H2O + H+ + Pentanal + Sulfite in the cytosol. FMNH2 dependent monooxygenase  pentanesulfonate, encoded by k141_41_93.
- Reduced FMN + O2 + Taurine => Aminoacetaldehyde + FMN C17H19N4O9P + H2O + H+ + Sulfite in the cytosol. FMNH2 dependent monooxygenase, encoded by k141_41_93.

Subsystem: Sulfur metabolism